A KEGG organism pathway
Organism: Yersinia pseudotuberculosis PA3606 (Prokaryotes > Bacteria > Enterobacteria > Yersinia)
Genes are placed on KEGG's reference pathway by orthology. The organism may not use every step.

Reaction sequence 1 (genes listed for only part of it):
(1) Pyruvate => (R)-2-Methylmalate. Reaction R07399. No gene is listed for this step.
(2) (R)-2-Methylmalate <=> 2-Methylmaleate. (R)-2-Methylmalate <=> 2-Methylmaleate + H2O (R03896, EC 4.2.1.35). Catalysed by 3-isopropylmalate/(R)-2-methylmalate dehydratase large subunit: leuC (BZ19_22); 3-isopropylmalate/(R)-2-methylmalate dehydratase small subunit: leuD (BZ19_21).
(3) 2-Methylmaleate <=> D-erythro-3-Methylmalate. 2-Methylmaleate + H2O <=> D-erythro-3-Methylmalate (R03898, EC 4.2.1.35). Catalysed by 3-isopropylmalate/(R)-2-methylmalate dehydratase large subunit: leuC; 3-isopropylmalate/(R)-2-methylmalate dehydratase small subunit: leuD.
(4) D-erythro-3-Methylmalate <=> 2-Oxobutanoate. 2-Oxobutanoate + CO2 + NADH + H+ <=> D-erythro-3-Methylmalate + NAD+ (R00994, EC 1.1.1.85). Catalysed by 3-isopropylmalate dehydrogenase: leuB (BZ19_23).

Further reactions:
- Pyruvate => Parapyruvate. Parapyruvate <=> 2 Pyruvate (R00008, EC 4.1.3.17). Catalysed by 4-hydroxy-4-methyl-2-oxoglutarate aldolase: ligK (BZ19_3540).
- Pyruvate => (S)-2-Acetolactate. (S)-2-Acetolactate + CO2 <=> 2 Pyruvate (R00226, EC 2.2.1.6). Catalysed by acetolactate synthase I/II/III large subunit: ilvB (BZ19_1575), ilvB (BZ19_27), ilvB (BZ19_3602); acetolactate synthase I/III small subunit: ilvN (BZ19_1576), ilvN (BZ19_28); acetolactate synthase II small subunit: BZ19_3603.
- Itaconate <=> Itaconyl-CoA. ATP + Itaconate + CoA <=> ADP + Orthophosphate + Itaconyl-CoA (R02404, EC 6.2.1.5). Catalysed by succinyl-CoA synthetase alpha subunit: sucD (BZ19_536); succinyl-CoA synthetase beta subunit: sucC (BZ19_535).
- Itaconyl-CoA <=> Itaconate. Succinyl-CoA + Itaconate <=> Succinate + Itaconyl-CoA (R02407, EC 2.8.3.-). Catalysed by itaconate CoA-transferase: BZ19_1270.
- (3S)-Citramalyl-CoA <=> Pyruvate. (3S)-Citramalyl-CoA <=> Acetyl-CoA + Pyruvate (R00237, EC 4.1.3.25). Catalysed by (S)-citramalyl-CoA lyase: BZ19_1272.
- (3S)-Citramalyl-CoA <=> Itaconyl-CoA. (3S)-Citramalyl-CoA <=> Itaconyl-CoA + H2O (R02491, EC 4.2.1.56). Catalysed by itaconyl-CoA hydratase: BZ19_1271.

The pathway described above: C5-Branched dibasic acid metabolism - Yersinia pseudotuberculosis PA3606
KEGG pathway ypf00660
Class: Metabolism > Carbohydrate metabolism
